AGORA2 Salmonella enterica subsp enterica serovar Enteritidis str CDC 2010K 1594: Plant polysaccharide degradation
Organism: Salmonella enterica subsp enterica serovar Enteritidis str CDC 2010K 1594
3 reactions and 1 gene.

1. a-galactosidase (melibiose), EC 3.2.1.22
   H2O + Melibiose => D-Galactose + D-glucose  (cytosol)
   Genes: SEEE1594_RS45195

2. a-galactosidase (stachyose), EC 3.2.1.22
   H2O + Stachyose <=> D-Galactose + Raffinose  (cytosol)
   Genes: SEEE1594_RS45195

3. Raffinose galactohydrolase, EC 3.2.1.22
   H2O + Raffinose => D-Galactose + Sucrose  (cytosol)
   Genes: SEEE1594_RS45195